Methane metabolism - Shigella flexneri 8401 (serotype 5b)
KEGG pathway sfv00680
Organism: Shigella flexneri 8401 (serotype 5b) (Prokaryotes > Bacteria > Enterobacteria > Shigella)
Projected from a reference pathway through KEGG orthologs, so not all of it need apply to this organism.
Class: Metabolism > Energy metabolism

Methane is metabolized principally by methanotrophs and methanogens in the global carbon cycle. Methanotrophs consume methane as the only source of carbon, while methanogens produce methane as a metabolic byproduct. Methylotrophs, which are microorganisms that can obtain energy for growth by oxidizing one-carbon compounds, such as methanol and methane, are situated between methanotrophs and methanogens. Methanogens can obtain energy for growth by converting a limited number of substrates to methane under anaerobic conditions. Three types of methanogenic pathways are known: CO2 to methane, methanol to methane, and acetate to methane. Methanogens use 2-mercaptoethanesulfonate (CoM; coenzyme M) as the terminal methyl carrier in methanogenesis and have four enzymes for CoM biosynthesis. Coenzyme B-Coenzyme M heterodisulfide reductase (Hdr), requiring for the final reaction steps of methanogenic pathway, is divided into two types: cytoplasmic HdrABC in most methanogens and membrane-bound HdrED in Methanosarcina species. In methanotrophs and methyltrophs methane is oxidized to form formaldehyde, which is at the diverging point for further oxidation to CO2 for energy source and assimilation for biosynthesis. There are three pathways that convert formaldehyde to C2 or C3 compounds: serine pathway, ribulose monophosphate pathway, and xylulose monophosphate pathway. The first two pathways are found in prokaryotes and the third is found in yeast. As a special case of methylotrophs, various amines can be used as carbon sources in trimethylamine metabolism.

Serine biosynthesis, glycerate-3P => serine (module M00020, complete in this genome):
(1) 3-Phospho-D-glycerate => 3-Phosphonooxypyruvate. 3-Phospho-D-glycerate + NAD+ <=> 3-Phosphonooxypyruvate + NADH + H+ (R01513, EC 1.1.1.95). Catalysed by D-3-phosphoglycerate dehydrogenase / 2-oxoglutarate reductase: serA (SFV_2960).
(2) 3-Phosphonooxypyruvate => O-Phospho-L-serine. O-Phospho-L-serine + 2-Oxoglutarate <=> 3-Phosphonooxypyruvate + L-Glutamate (R04173, EC 2.6.1.52). Catalysed by phosphoserine aminotransferase: serC (SFV_0907).
(3) O-Phospho-L-serine => L-Serine. O-Phospho-L-serine + H2O <=> L-Serine + Orthophosphate (R00582, EC 3.1.3.3). Catalysed by phosphoserine phosphatase: serB (SFV_4422).

Formaldehyde assimilation, xylulose monophosphate pathway (module M00344, partly present):
(1) Formaldehyde => Glycerone. Reaction R01440. No gene is listed for this step.
(2) Glycerone => Glycerone phosphate. Reaction R01011. No gene is listed for this step.
(3) Glycerone phosphate <=> D-Fructose 1,6-bisphosphate. D-Fructose 1,6-bisphosphate <=> Glycerone phosphate + D-Glyceraldehyde 3-phosphate (R01068, EC 4.1.2.13). Catalysed by fructose-bisphosphate aldolase, class II: fba (SFV_2971); fructose-bisphosphate aldolase, class I: SFV_2152.
(4) D-Fructose 1,6-bisphosphate => D-Fructose 6-phosphate. D-Fructose 1,6-bisphosphate + H2O <=> D-Fructose 6-phosphate + Orthophosphate (R00762, EC 3.1.3.11). Catalysed by fructose-1,6-bisphosphatase II: yggF (SFV_2982), glpX (SFV_3996); fructose-1,6-bisphosphatase I: fbp (SFV_4259).

Further reactions:
  Glycine => L-Serine. 5,10-Methylenetetrahydrofolate + Glycine + H2O <=> Tetrahydrofolate + L-Serine (R00945, EC 2.1.2.1). Catalysed by glycine hydroxymethyltransferase: glyA (SFV_2599).
  2-Phospho-D-glycerate <=> Phosphoenolpyruvate. 2-Phospho-D-glycerate <=> Phosphoenolpyruvate + H2O (R00658, EC 4.2.1.11). Catalysed by enolase 1/2/3: eno (SFV_2676).
  Phosphoenolpyruvate => Oxaloacetate. Orthophosphate + Oxaloacetate <=> H2O + Phosphoenolpyruvate + CO2 (R00345, EC 4.1.1.31). Catalysed by phosphoenolpyruvate carboxylase: ppc (SFV_4025).
  Oxaloacetate => (S)-Malate. (S)-Malate + NAD+ <=> Oxaloacetate + NADH + H+ (R00342, EC 1.1.1.37). Catalysed by malate dehydrogenase: mdh (SFV_3263).
  Acetate <=> Acetyl phosphate. ATP + Acetate <=> ADP + Acetyl phosphate (R00315, EC 2.7.2.1). Catalysed by acetate kinase: ackA (SFV_2363).
  Acetyl phosphate <=> Acetyl-CoA. Acetyl-CoA + Orthophosphate <=> CoA + Acetyl phosphate (R00230, EC 2.3.1.8). Catalysed by phosphate acetyltransferase: pta (SFV_2364).
  Acetate <=> Acetyl-CoA. ATP + Acetate + CoA <=> AMP + Diphosphate + Acetyl-CoA (R00235, EC 6.2.1.1). Catalysed by acetyl-CoA synthetase: acs (SFV_4142).
  (2R)-3-Sulfolactate => 3-Sulfopyruvate. (2R)-3-Sulfolactate + NAD+ <=> 3-Sulfopyruvate + NADH + H+ (R07136, EC 1.1.1.37). Catalysed by malate dehydrogenase: mdh.
  D-Fructose 6-phosphate => D-Fructose 1,6-bisphosphate. ATP + D-Fructose 6-phosphate <=> ADP + D-Fructose 1,6-bisphosphate (R00756, EC 2.7.1.11). Catalysed by 6-phosphofructokinase 1: pfkA (SFV_3578); 6-phosphofructokinase 2: pfkB (SFV_1498).
  L-Serine => 5,10-Methylenetetrahydromethanopterin. L-Serine + 5,6,7,8-Tetrahydromethanopterin <=> 5,10-Methylenetetrahydromethanopterin + Glycine + H2O (R09099, EC 2.1.2.1). Catalysed by glycine hydroxymethyltransferase: glyA.
  2-Phospho-D-glycerate <=> 3-Phospho-D-glycerate (R01518, EC 5.4.2.11, 5.4.2.12). Catalysed by 2,3-bisphosphoglycerate-dependent phosphoglycerate mutase: gpmA (SFV_0585); 2,3-bisphosphoglycerate-independent phosphoglycerate mutase: yibO (SFV_3917); 2,3-bisphosphoglycerate-dependent phosphoglycerate mutase: gpmB (SFV_4429).
  Formate => CO2. Formate + NAD+ <=> H+ + CO2 + NADH (R00519, EC 1.17.1.9). Catalysed by formate dehydrogenase major subunit: fdoG (SFV_3601); formate dehydrogenase iron-sulfur subunit: fdoH (SFV_3602); formate dehydrogenase subunit gamma: fdoI (SFV_3603).
  Pyruvate => Phosphoenolpyruvate. ATP + Pyruvate + H2O <=> AMP + Phosphoenolpyruvate + Orthophosphate (R00199, EC 2.7.9.2). Catalysed by pyruvate, water dikinase: ppsA (SFV_1522).
  S-Formylglutathione => Formate. S-Formylglutathione + H2O <=> Formate + Glutathione (R00527, EC 3.1.2.12). Catalysed by S-formylglutathione hydrolase: yeiG (SFV_2229).
  Trimethylamine N-oxide => Trimethylamine. Trimethylamine + 2 Ferricytochrome c + H2O <=> Trimethylamine N-oxide + 2 Ferrocytochrome c + 2 H+ (R02560, EC 1.7.2.3). Catalysed by trimethylamine-N-oxide reductase (cytochrome c): torA (SFV_1007).

Other genes on the map:
  torC (SFV_1006): trimethylamine N-oxide reductase, cytochrome c-type subunit [K03532]
  yecK (SFV_1911): putative cytochrome C-type protein [K07821]

Modules complete in this genome:
  Serine biosynthesis, glycerate-3P => serine (M00020)
